A KEGG organism pathway
Organism: Lactococcus lactis subsp. lactis CV56 (Prokaryotes > Bacteria > Bacilli > Lactococcus)
Projected from a reference pathway through KEGG orthologs, so not all of it need apply to this organism.

Reactions:
* Acrylamide => Acrylic acid. Acrylic acid + Ammonia <=> Acrylamide + H2O (R05551, EC 3.5.1.4). Catalysed by amidase: ybgE (CVCAS_0144).
* 2-Phenylacetamide => Phenylacetic acid. 2-Phenylacetamide + H2O <=> Phenylacetic acid + Ammonia (R02540, EC 3.5.1.4). Catalysed by amidase: ybgE.

The pathway described above: Styrene degradation - Lactococcus lactis subsp. lactis CV56
KEGG pathway llt00643
Class: Metabolism > Xenobiotics biodegradation and metabolism
